A KEGG organism pathway
Organism: Pseudomonas aeruginosa DK2 (Prokaryotes > Bacteria > other Gammaproteobacteria > Pseudomonas)
The steps and any description are KEGG's general ones. This genome's genes are matched to them by orthology.

## Genes
* PADK2_27660: 5-formyltetrahydrofolate cyclo-ligase [K01934; EC 6.3.3.2]
* PADK2_01755: dihydrofolate reductase [K00287; EC 1.5.1.3]
* PADK2_12995: serine hydroxymethyltransferase [K00600; EC 2.1.2.1]
* glyA (PADK2_24445): serine hydroxymethyltransferase [K00600; EC 2.1.2.1]
* thyA (PADK2_01715): thymidylate synthase [K00560; EC 2.1.1.45]
* metH (PADK2_16440): B12-dependent methionine synthase [K00548; EC 2.1.1.13]

This pathway is Folate transport and metabolism - Pseudomonas aeruginosa DK2.
KEGG pathway pdk04981
Class: Organismal Systems > Digestive system
